Pyruvate metabolism in an organism or community that the file does not name
Subsystem of SRR9220704.asm1 (Gibbons-Lab/2021_microbiome_course_data), a genome-scale metabolic model of an organism or community that the file does not name. It holds 20 reactions and 46 genes.
The model file names no subsystems; reactions are grouped by the subsystem or pathway that their identifiers have in BiGG, VMH, KEGG or MetaCyc, so a group may be only a fragment of its pathway.

- Acetate + ATP <=> Acetyl-adenylate + Diphosphate in the cytosol. AADb, encoded by k141_46_135.
- Acetyl-adenylate + CoA <=> Acetyl-CoA + AMP in the cytosol. AADa, encoded by k141_46_135.
- Acetaldehyde + CoA + NAD+ <=> Acetyl-CoA + H+ + NADH in the cytosol. Acetaldehyde dehydrogenase (acetylating) (EC 1.2.1.10), encoded by k141_132_23 or k141_15_47 or k141_266_10 or k141_270_43.
- Acetyl-CoA + Phosphate <=> Acetyl phosphate + CoA in the cytosol. Phosphotransacetylase (EC 2.3.1.8), encoded by k141_117_110 or k141_141_4 or k141_270_46.
- Acetate + ATP <=> Acetyl phosphate + ADP in the cytosol. Acetate kinase (EC 2.7.2.1, 2.7.2.15), encoded by k141_117_109 or k141_122_9 or k141_173_31 or k141_207_20.
- Acetate + Succinyl-CoA <=> Acetyl-CoA + Succinate in the cytosol. Succinyl-CoA:acetate CoA transferase (EC 2.8.3.18), encoded by k141_115_4.
- Hydroxy ethyl Thiamin diphosphate + Lipoamide <=> S-Acetyldihydrolipoamide + Thiamine diphosphate in the cytosol. 2-alpha-Hydroxyethylthiamine diphosphate lipoamide, encoded by k141_277_23.
- Acetate + ATP + CoA => Acetyl-CoA + AMP + Diphosphate in the cytosol. Acetyl-CoA synthetase (EC 6.2.1.1), encoded by k141_46_135.
- L-Lactaldehyde + NAD+ <=> H+ + Methylglyoxal + NADH in the cytosol. Alcohol dehydrogenase (L-lactaldehyde) (EC 1.1.1.21, 1.1.1.6, 1.1.1.78), encoded by k141_266_15 or k141_41_28.
- Acetol cytosol + H+ + NADPH => (S)-Propane-1,2-diol + NADP+ in the cytosol. Aldose reductase (acetol), encoded by k141_122_3 or k141_132_24.
- FAD + L-Malate => FADH2 + Oxaloacetate in the cytosol. (S)-Malate:(acceptor) oxidoreductase (EC 1.1.5.4), encoded by k141_117_20.
- H+ + Oxaloacetate => CO2 + Pyruvate in the cytosol. Oxaloacetate decarboxylase (EC 1.1.1.38, 1.1.1.40, 4.1.1.3), encoded by k141_141_4 or k141_173_32.
- D-Lactate + NAD+ <=> H+ + NADH + Pyruvate in the cytosol. D-lactate dehydrogenase (EC 1.1.1.28), encoded by k141_102_10 or k141_233_4 or k141_25_3 or k141_56_18.
- CoA + Pyruvate => Acetyl-CoA + Formate in the cytosol. Pyruvate formate lyase (EC 2.3.1.54), encoded by k141_122_15 or k141_281_60 or k141_49_6 or (k141_122_15 and k141_122_16) or (k141_122_16 and k141_7_56) or (k141_203_55 and k141_203_56) or (k141_207_19 and k141_49_7) or (k141_281_60 and k141_49_7) or (k141_49_6 and k141_49_7) or (k141_7_56 and k141_7_57) or (k141_281_60 and k141_49_6 and k141_49_7).
- CoA + Flavodoxin (oxidized) - obsolete + H+ + Pyruvate => Acetyl-CoA + CO2 + Flavodoxin (reduced) - obsolete in the cytosol. Pyruvate flavodoxin oxidoreductase (EC 1.2.7.-, 1.2.7.1), encoded by (k141_115_30 and k141_233_7) or (k141_228_38 and k141_233_7).
- Reduced glutathione + D-Lactaldehyde + NAD+ <=> H+ + (R)-S-Lactoylglutathione + NADH in the cytosol. D-Lactaldehyde NAD+ oxidoreductase (glutathione-formylating), encoded by k141_266_15.
- 2 Ferricytochrome c C42H52FeN8O6S2 + L-Lactate => 2 Ferrocytochrome c C42H53FeN8O6S2 + Pyruvate in the cytosol. L LACD, encoded by k141_260_58.
- ATP [cytosol] + H2O [cytosol] + Sodium [cytosol] => ADP [cytosol] + H+ [cytosol] + Sodium [extracellular space] + Phosphate [cytosol]. Sodium transport out via ABC system (EC 3.6.3.15, 3.6.3.7), encoded by k141_180_152.
- Acetaldehyde + H+ + NADH <=> Ethanol + NAD+ in the cytosol. Alcohol dehydrogenase  reverse rxn  acetaldehyde   ethanol (EC 1.1.1.1, 1.1.1.71), encoded by k141_153_22 or k141_157_10 or k141_258_11 or k141_266_15 or k141_281_24 or k141_282_5 or k141_95_22.
- Ethanol + NAD+ <=> Acetaldehyde + H+ + NADH in the cytosol. Alcohol dehydrogenase (ethanol) (EC 1.1.1.1, 1.1.1.71), encoded by k141_122_3 or k141_157_10 or k141_15_47 or k141_258_11 or k141_266_15 or k141_270_41.

Genes: k141_46_135, k141_132_23, k141_15_47, k141_266_10, k141_270_43, k141_117_109, k141_122_9, k141_173_31, k141_207_20, k141_277_23, k141_266_15, k141_41_28, k141_153_22, k141_157_10, k141_258_11, k141_281_24, k141_282_5, k141_95_22, k141_122_3, k141_270_41, k141_132_24, k141_117_20, k141_102_10, k141_233_4, k141_25_3, k141_56_18, k141_260_58, k141_180_152, k141_141_4, k141_173_32, k141_122_15, k141_281_60, k141_49_6, k141_122_16, k141_7_56, k141_203_55, k141_203_56, k141_207_19, k141_49_7, k141_7_57, k141_115_30, k141_233_7, k141_228_38, k141_117_110, k141_270_46, k141_115_4